Pathway: Sulfur cycle - Pandoraea oxalativorans
KEGG pathway pox01320
Organism: Pandoraea oxalativorans (Prokaryotes > Bacteria > Betaproteobacteria > Pandoraea)
Projected from a reference pathway through KEGG orthologs, so not all of it need apply to this organism.
Class: Pathway map

Assimilatory sulfate reduction, sulfate => H2S (module M00176, partly present):
Step 1: Sulfate => Adenylyl sulfate. ATP + Sulfate <=> Diphosphate + Adenylyl sulfate (R00529, EC 2.7.7.4). Catalysed by sulfate adenylyltransferase subunit 1: MB84_10615; sulfate adenylyltransferase subunit 2: MB84_10610.
Step 2: Adenylyl sulfate => 3'-Phosphoadenylyl sulfate. Reaction R00509. No gene is listed for this step.
Step 3: 3'-Phosphoadenylyl sulfate => Sulfite. Thioredoxin + 3'-Phosphoadenylyl sulfate <=> Thioredoxin disulfide + Sulfite + Adenosine 3',5'-bisphosphate (R02021, EC 1.8.4.8). Catalysed by phosphoadenosine phosphosulfate reductase: MB84_10605.
Step 4: Sulfite => Hydrogen sulfide. Hydrogen sulfide + 3 NADP+ + 3 H2O <=> Sulfite + 3 NADPH + 3 H+ (R00858, EC 1.8.1.2). Catalysed by sulfite reductase (NADPH) flavoprotein alpha-component: MB84_18150; sulfite reductase (NADPH) hemoprotein beta-component: MB84_19060.

Further reactions:
- Thiosulfate => Sulfate. Thiosulfate + 5 H2O + 8 Ferricytochrome c <=> 2 Sulfate + 8 Ferrocytochrome c + 10 H+ (R10151). Catalysed by L-cysteine S-thiosulfotransferase: MB84_03595; L-cysteine S-thiosulfotransferase: MB84_03590; S-sulfosulfanyl-L-cysteine sulfohydrolase: MB84_03580; sulfane dehydrogenase subunit SoxC: MB84_03620; sulfur-oxidizing protein SoxY: MB84_03605; sulfur-oxidizing protein SoxZ: MB84_03600; S-disulfanyl-L-cysteine oxidoreductase SoxD: MB84_03615.
- Hydrogen sulfide => Sulfur. Hydrogen sulfide + 2 Ferricytochrome c <=> Sulfur + 2 Ferrocytochrome c + 2 H+ (R09499, EC 1.8.2.3). Catalysed by sulfide dehydrogenase [flavocytochrome c] flavoprotein chain: MB84_03635.

Modules complete in this genome:
- Sulfur oxidation, SOX system, thiosulfate => sulfate (M00595)
